One subsystem of A1 (SystemsBioinformatics/pub-data), a genome-scale metabolic model of an organism or community that the file does not name: 12 reactions and 13 genes.

1. Malic enzyme (NADP), EC 1.1.1.40
   NADP+ + L-Malate → NADPH + CO2 + Pyruvate  (cytosol)
   Genes: (BP1120) or (BP3456) or (BP1064)

2. L-alanine transaminase, EC 2.6.1.2
   2-Oxoglutarate + L-Alanine ⇌ L-Glutamate + Pyruvate  (cytosol)
   Genes: BP2785

3. Aspartate transaminase, EC 2.6.1.1
   L-Aspartate + 2-Oxoglutarate ⇌ Oxaloacetate + L-Glutamate  (cytosol)
   Genes: BP2858

4. Malate dehydrogenase, EC 1.1.1.299, 1.1.1.37
   L-Malate + NAD+ ⇌ Oxaloacetate + H+ + NADH  (cytosol)
   Genes: BP2365

5. Phosphoglycerate kinase, EC 2.7.2.3
   3-Phospho-D-glycerate + ATP C10H12N5O13P3 ⇌ ADP C10H12N5O10P2 + 3-Phospho-D-glyceroyl phosphate  (cytosol)
   Genes: BP1001

6. Phosphoenolpyruvate carboxylase, EC 4.1.1.31
   H2O + CO2 + Phosphoenolpyruvate → Phosphate + Oxaloacetate + H+  (cytosol)
   Genes: BP0215

7. Ribose-5-phosphate isomerase, EC 5.3.1.6
   Alpha-D-Ribose 5-phosphate ⇌ D-Ribulose 5-phosphate  (cytosol)
   Genes: BP2339

8. Ribulose 5-phosphate 3-epimerase, EC 5.1.3.1
   D-Ribulose 5-phosphate ⇌ D-Xylulose 5-phosphate  (cytosol)
   Genes: BP3266

9. Transketolase, EC 2.2.1.1
   D-Xylulose 5-phosphate + D-Erythrose 4-phosphate ⇌ Glyceraldehyde 3-phosphate + D-Fructose 6-phosphate  (cytosol)
   Genes: BP0999

10. Transketolase, EC 2.2.1.1
   D-Xylulose 5-phosphate + Alpha-D-Ribose 5-phosphate ⇌ Glyceraldehyde 3-phosphate + Sedoheptulose 7-phosphate  (cytosol)
   Genes: BP0999

11. Triose-phosphate isomerase, EC 5.3.1.1
   Dihydroxyacetone phosphate ⇌ Glyceraldehyde 3-phosphate  (cytosol)
   Genes: BP0801

12. Fructose-bisphosphatase, EC 3.1.3.11
   D-Fructose 1,6-bisphosphate + H2O → D-Fructose 6-phosphate + Phosphate  (cytosol)
   Genes: BP0868

Genes: BP0999, BP1120, BP3456, BP1064, BP1001, BP0215, BP3266, BP2339, BP2365, BP2858, BP0801, BP0868, BP2785

Subsystem: map00710